Pathway: Pantothenate and CoA biosynthesis - Verrucomicrobia bacterium IMCC26134
KEGG pathway vba00770
Organism: Verrucomicrobia bacterium IMCC26134 (Prokaryotes > Bacteria > Verrucomicrobiota > unclassified Verrucomicrobia)
Projected from a reference pathway through KEGG orthologs, so not all of it need apply to this organism.
Class: Metabolism > Metabolism of cofactors and vitamins

[Pantothenate biosynthesis, valine/L-aspartate => pantothenate (module M00119, complete in this genome)]
1) L-Valine <=> 3-Methyl-2-oxobutanoic acid. L-Valine + 2-Oxoglutarate <=> 3-Methyl-2-oxobutanoic acid + L-Glutamate (R01214, EC 2.6.1.42). Catalysed by branched-chain amino acid aminotransferase: IMCC26134_02450, IMCC26134_05485, IMCC26134_10875.
2) 3-Methyl-2-oxobutanoic acid => 2-Dehydropantoate. 5,10-Methylenetetrahydrofolate + 3-Methyl-2-oxobutanoic acid + H2O <=> Tetrahydrofolate + 2-Dehydropantoate (R01226, EC 2.1.2.11). Catalysed by 3-methyl-2-oxobutanoate hydroxymethyltransferase: IMCC26134_13425.
3) 2-Dehydropantoate <=> (R)-Pantoate. (R)-Pantoate + NADP+ <=> 2-Dehydropantoate + NADPH + H+ (R02472, EC 1.1.1.169). Catalysed by 2-dehydropantoate 2-reductase: IMCC26134_07880.
4) New starting compound: L-Aspartate => beta-Alanine. L-Aspartate <=> beta-Alanine + CO2 (R00489, EC 4.1.1.11). Catalysed by aspartate 1-decarboxylase: IMCC26134_13440.
5) (R)-Pantoate + beta-Alanine => Pantothenate. ATP + (R)-Pantoate + beta-Alanine <=> AMP + Diphosphate + Pantothenate (R02473, EC 6.3.2.1). Catalysed by pantoate--beta-alanine ligase: IMCC26134_10760.

[Coenzyme A biosynthesis, pantothenate => CoA (module M00120, complete in this genome)]
1) Pantothenate => D-4'-Phosphopantothenate. ATP + Pantothenate <=> ADP + D-4'-Phosphopantothenate (R03018, EC 2.7.1.33). Catalysed by type III pantothenate kinase: IMCC26134_14805.
2) D-4'-Phosphopantothenate => (R)-4'-Phosphopantothenoyl-L-cysteine. CTP + D-4'-Phosphopantothenate + L-Cysteine <=> CMP + Diphosphate + (R)-4'-Phosphopantothenoyl-L-cysteine (R04231, EC 6.3.2.5). Catalysed by phosphopantothenoylcysteine decarboxylase / phosphopantothenate---cysteine ligase: IMCC26134_13430; phosphopantothenate---cysteine ligase (CTP): IMCC26134_13435.
3) (R)-4'-Phosphopantothenoyl-L-cysteine => Pantetheine 4'-phosphate. (R)-4'-Phosphopantothenoyl-L-cysteine <=> Pantetheine 4'-phosphate + CO2 (R03269, EC 4.1.1.36). Catalysed by phosphopantothenoylcysteine decarboxylase / phosphopantothenate---cysteine ligase: IMCC26134_13430.
4) Pantetheine 4'-phosphate <=> Dephospho-CoA. ATP + Pantetheine 4'-phosphate <=> Diphosphate + Dephospho-CoA (R03035, EC 2.7.7.3). Catalysed by pantetheine-phosphate adenylyltransferase: IMCC26134_05545.
5) Dephospho-CoA => CoA. ATP + Dephospho-CoA <=> ADP + CoA (R00130, EC 2.7.1.24). Catalysed by dephospho-CoA kinase: IMCC26134_07365.

[Further reactions]
  3-Aminopropanal => beta-Alanine. 3-Aminopropanal + NAD+ + H2O <=> beta-Alanine + NADH + H+ (R00904, EC 1.2.1.3). Catalysed by aldehyde dehydrogenase (NAD+): IMCC26134_07935.
  CoA + Apo-[acyl-carrier protein] => Acyl-carrier protein + Adenosine 3',5'-bisphosphate. CoA + Apo-[acyl-carrier protein] <=> Adenosine 3',5'-bisphosphate + Acyl-carrier protein (R01625, EC 2.7.8.7). Catalysed by holo-[acyl-carrier protein] synthase: IMCC26134_12945.
  Pyruvate => (S)-2-Acetolactate. (S)-2-Acetolactate + CO2 <=> 2 Pyruvate (R00226, EC 2.2.1.6). Catalysed by acetolactate synthase I/II/III large subunit: IMCC26134_03190, IMCC26134_07890; acetolactate synthase I/III small subunit: IMCC26134_07215.
  (S)-2-Acetolactate => (R)-2,3-Dihydroxy-3-methylbutanoate. (R)-2,3-Dihydroxy-3-methylbutanoate + NADP+ <=> (S)-2-Acetolactate + NADPH + H+ (R04439, EC 1.1.1.86). Catalysed by ketol-acid reductoisomerase: IMCC26134_07210.
  (R)-2,3-Dihydroxy-3-methylbutanoate => 3-Methyl-2-oxobutanoic acid. (R)-2,3-Dihydroxy-3-methylbutanoate <=> 3-Methyl-2-oxobutanoic acid + H2O (R04441, EC 4.2.1.9). Catalysed by dihydroxy-acid dehydratase: IMCC26134_05740.
  Pantetheine => Pantetheine 4'-phosphate. ATP + Pantetheine <=> ADP + Pantetheine 4'-phosphate (R02971, EC 2.7.1.33). Catalysed by type III pantothenate kinase: IMCC26134_14805.
  N-((R)-Pantothenoyl)-L-cysteine => (R)-4'-Phosphopantothenoyl-L-cysteine. ATP + N-((R)-Pantothenoyl)-L-cysteine <=> ADP + (R)-4'-Phosphopantothenoyl-L-cysteine (R04391, EC 2.7.1.33). Catalysed by type III pantothenate kinase: IMCC26134_14805.

[Modules complete in this genome]
  Valine/isoleucine biosynthesis, pyruvate => valine / 2-oxobutanoate => isoleucine (M00019)
  Pantothenate biosynthesis, valine/L-aspartate => pantothenate (M00119)
  Coenzyme A biosynthesis, pantothenate => CoA (M00120)
